One subsystem of Path2Models BMID000000141680, a genome-scale metabolic model of Magnetospirillum magneticum (strain AMB-1 / ATCC 700264): 2 reactions and 5 genes.
The model assigns no subsystems; reactions are grouped by the KEGG pathway of their KEGG reaction, so a group may be only a fragment of its pathway. Arrows are two-way because the pipeline did not curate directions.

1. L-tyrosine:2-oxoglutarate aminotransferase, EC 2.6.1.1, 2.6.1.5, 2.6.1.57, 2.6.1.9
   2-oxoglutarate + L-tyrosine zwitterion <-> 3-(4-hydroxyphenyl)pyruvate + L-glutamate  (intracellular)
   Genes: amb0555 or amb0130 or amb3974

2. Prephenate:NAD+ oxidoreductase(decarboxylating), EC 1.3.1.12, 1.3.1.43, 1.3.1.52
   prephenate + NAD(+) <-> NADH(2-) + CO(2) + 3-(4-hydroxyphenyl)pyruvate  (intracellular)
   Genes: amb3975 or MetaCyc_GJNU_4023_MONOMER

Genes: amb0555, amb0130, amb3974, amb3975, MetaCyc_GJNU_4023_MONOMER

Subsystem: Novobiocin biosynthesis